Organism: Homo sapiens
Category: Metabolic

Description
A triglyceride (TG, triacylglycerol, TAG, or triacylglyceride) is an ester derived from glycerol and three fatty acids. Triglycerides are the main constituents of body fat in humans and other animals, as well as vegetable fat. They are also present in the blood to enable the bidirectional transference of adipose fat and blood glucose from the liver, and are a major component of human skin oils. (Wikipedia) De novo biosynthesis of triglycerides is also known as the phosphatidic acid pathway, and it is mainly associated with the liver and adipose tissue. All membrane-localized enzymes are coloured dark green in the image. First, dihydroxyacetone phosphate (or glycerone phosphate) from glycolysis is used by the cytosolic enzyme glycerol-3-phosphate dehydrogenase [NAD(+)] to synthesize sn-glycerol 3-phosphate. Second, the mitochondrial outer membrane enzyme glycerol-3-phosphate acyltransferase esterifies an acyl-group to the sn-1 position of sn-glycerol 3-phosphate to form 1-acyl-sn-glycerol 3-phosphate (lysophosphatidic acid or LPA). The next three steps are localized to the endoplasmic reticulum membrane. The enzyme 1-acyl-sn-glycerol-3-phosphate acyltransferase converts LPA into phosphatidic acid (1,2-diacyl-sn-glycerol 3-phosphate) by esterifying an acyl-group to the sn-2 position of the glycerol backbone. Next, magnesium-dependent phosphatidate phosphatase catalyzes the conversion of phosphatidic acid into diacylglycerol. Last, the enzyme diacylglycerol O-acyltransferase synthesizes triacylglycerol from diacylglycerol and a fatty acyl-CoA.

Steps
1. NADH + Dihydroxyacetone phosphate + Hydrogen Ion => NAD + Glycerol 3-phosphate; enzyme: Glycerol-3-phosphate dehydrogenase [NAD(+)], cytoplasmic (GPD1)
2. Dihomo-gamma-Linolenoyl-CoA + Glycerol 3-phosphate => Coenzyme A + LPA(20:3(8Z,11Z,14Z)/0:0); enzyme: Glycerol-3-phosphate acyltransferase 1, mitochondrial (GPAM)
3. Pentadecanoyl-CoA + LPA(20:3(8Z,11Z,14Z)/0:0) => Coenzyme A + PA(20:3(8Z,11Z,14Z)/15:0); enzyme: 1-acyl-sn-glycerol-3-phosphate acyltransferase alpha (AGPAT1)
4. Water + PA(20:3(8Z,11Z,14Z)/15:0) => Phosphate + DG(20:3(8Z,11Z,14Z)/15:0/0:0); enzyme: Phosphatidate phosphatase LPIN1 (LPIN1)
5. Dihomo-gamma-Linolenoyl-CoA + DG(20:3(8Z,11Z,14Z)/15:0/0:0) => Coenzyme A + TG(20:3(8Z,11Z,14Z)/15:0/20:3(8Z,11Z,14Z)); enzyme: Diacylglycerol O-acyltransferase 1 (DGAT1)

Linked pathways
Glycolysis via Dihydroxyacetone phosphate

Proteins
Glycerol-3-phosphate acyltransferase 1, mitochondrial (GPAM, Q9HCL2); Glycerol-3-phosphate dehydrogenase [NAD(+)], cytoplasmic (GPD1, P21695); 1-acyl-sn-glycerol-3-phosphate acyltransferase alpha (AGPAT1, Q99943); Diacylglycerol O-acyltransferase 1 (DGAT1, O75907); Phosphatidate phosphatase LPIN1 (LPIN1, Q14693)

Metabolites
Coenzyme A; DG(20:3(8Z,11Z,14Z)/15:0/0:0); Dihomo-gamma-Linolenoyl-CoA; Dihydroxyacetone phosphate; Glycerol 3-phosphate; Hydrogen Ion; LPA(20:3(8Z,11Z,14Z)/0:0); NAD; NADH; PA(20:3(8Z,11Z,14Z)/15:0); Pentadecanoyl-CoA; Phosphate; TG(20:3(8Z,11Z,14Z)/15:0/20:3(8Z,11Z,14Z)); Water

References
PMID 18238778, PMID 21873652, PMID 16214399, PMID 8944226, PMID 24549054, PMID 7772607, PMID 14702039, PMID 17974005

Pathway: De Novo Triacylglycerol Biosynthesis TG(20:3(8Z,11Z,14Z)/15:0/20:3(8Z,11Z,14Z)) (SMP0034968, PW035870)